Glyoxylate and dicarboxylate metabolism - Variovorax sp. YR566
KEGG pathway vay00630
Organism: Variovorax sp. YR566 (Prokaryotes > Bacteria > Betaproteobacteria > Variovorax)
Projected from a reference pathway through KEGG orthologs, so not all of it need apply to this organism.
Only part of this genome's gene assignments is listed here.
Class: Metabolism > Carbohydrate metabolism

Reactions:
  (R)-Methylmalonyl-CoA <=> Succinyl-CoA (R00833, EC 5.4.99.2). Catalysed by methylmalonyl-CoA mutase: scpA (ACTG4X_14605).
  Glycine => Ammonia. Glycine + Tetrahydrofolate + NAD+ <=> 5,10-Methylenetetrahydrofolate + Ammonia + CO2 + NADH + H+ (R01221, EC 1.4.1.27). Catalysed by dihydrolipoyl dehydrogenase: lpdA (ACTG4X_14790), lpdA (ACTG4X_14840); glycine cleavage system T protein (aminomethyltransferase): gcvT (ACTG4X_21655).
  Acetyl-CoA + Oxaloacetate <=> Citrate. Citrate + CoA <=> Acetyl-CoA + H2O + Oxaloacetate (R00351, EC 2.3.3.5). Catalysed by 2-methylcitrate synthase: prpC (ACTG4X_04570).
  Isocitrate => Glyoxylate. Isocitrate <=> Succinate + Glyoxylate (R00479, EC 4.1.3.1). Catalysed by isocitrate/methylisocitrate lyase: aceA (ACTG4X_13395).
  Formyl-CoA => Oxalyl-CoA + Formate. Formyl-CoA + Oxalate <=> Formate + Oxalyl-CoA (R07290, EC 2.8.3.16). Catalysed by formyl-CoA transferase: frc (ACTG4X_29965), frc (ACTG4X_29975).
  N-Formylderivatives => Formate. Formamide + H2O <=> Formate + Ammonia (R00524, EC 3.5.1.49). Catalysed by formamidase: fmdA (ACTG4X_20705).
  N-Formylderivatives => Formate. 10-Formyltetrahydrofolate + H2O <=> Formate + Tetrahydrofolate (R00944, EC 3.5.1.10). Catalysed by formyltetrahydrofolate deformylase: purU (ACTG4X_25260), purU (ACTG4X_31735).
